A KEGG organism pathway
Organism: Rhizobium indicum (Prokaryotes > Bacteria > Alphaproteobacteria > Rhizobium) (part 2 of 2)
Genes are placed on KEGG's reference pathway by orthology. The organism may not use every step.

Reaction sequence 14
(5) New starting compound: D-Ribulose 5-phosphate => L-3,4-Dihydroxybutan-2-one 4-phosphate. D-Ribulose 5-phosphate <=> L-3,4-Dihydroxybutan-2-one 4-phosphate + Formate (R07281, EC 4.1.99.12). Catalysed by 3,4-dihydroxy 2-butanone 4-phosphate synthase: ribB (FFM53_024395); 3,4-dihydroxy 2-butanone 4-phosphate synthase / GTP cyclohydrolase II: ribB.
(6) 5-Amino-6-(1-D-ribitylamino)uracil + L-3,4-Dihydroxybutan-2-one 4-phosphate => 6,7-Dimethyl-8-(D-ribityl)lumazine. 5-Amino-6-(1-D-ribitylamino)uracil + L-3,4-Dihydroxybutan-2-one 4-phosphate <=> 6,7-Dimethyl-8-(D-ribityl)lumazine + 2 H2O + Orthophosphate (R04457, EC 2.5.1.78). Catalysed by 6,7-dimethyl-8-ribityllumazine synthase: FFM53_004835, FFM53_022165.
(7) 6,7-Dimethyl-8-(D-ribityl)lumazine => Riboflavin. 2 6,7-Dimethyl-8-(D-ribityl)lumazine <=> Riboflavin + 5-Amino-6-(1-D-ribitylamino)uracil (R00066, EC 2.5.1.9). Catalysed by riboflavin synthase: FFM53_004885.
(8) Riboflavin => FMN. ATP + Riboflavin <=> ADP + FMN (R00549, EC 2.7.1.26). Catalysed by riboflavin kinase / FMN adenylyltransferase: FFM53_008730.
(9) FMN => FAD. ATP + FMN <=> Diphosphate + FAD (R00161, EC 2.7.7.2). Catalysed by riboflavin kinase / FMN adenylyltransferase: FFM53_008730.

Reaction sequence 15 (genes listed for only part of it)
(1) Malonyl-[acyl-carrier protein] => Malonyl-[acp] methyl ester. Reaction R09543. No gene is listed for this step.
(2) Malonyl-[acp] methyl ester => 3-Ketoglutaryl-[acp] methyl ester. Malonyl-[acp] methyl ester + Malonyl-[acyl-carrier protein] <=> 3-Ketoglutaryl-[acp] methyl ester + CO2 + Acyl-carrier protein (R10115, EC 2.3.1.179, 2.3.1.41). Catalysed by 3-oxoacyl-[acyl-carrier-protein] synthase I: fabB (FFM53_012710); 3-oxoacyl-[acyl-carrier-protein] synthase II: fabF (FFM53_001545), fabF (FFM53_005205), FFM53_023930, FFM53_023935.
(3) 3-Ketoglutaryl-[acp] methyl ester => 3-Hydroxyglutaryl-[acp] methyl ester. 3-Ketoglutaryl-[acp] methyl ester + NADPH + H+ <=> 3-Hydroxyglutaryl-[acp] methyl ester + NADP+ (R10116, EC 1.1.1.100). Catalysed by 3-oxoacyl-[acyl-carrier protein] reductase: fabG (FFM53_005215), FFM53_005755, FFM53_007385, FFM53_010820, FFM53_015025, FFM53_017070, FFM53_017745, FFM53_018115, FFM53_025870, FFM53_027475, FFM53_028255, FFM53_028260, FFM53_029685, FFM53_031765, FFM53_034090.
(4) 3-Hydroxyglutaryl-[acp] methyl ester => Enoylglutaryl-[acp] methyl ester. 3-Hydroxyglutaryl-[acp] methyl ester <=> Enoylglutaryl-[acp] methyl ester + H2O (R10117, EC 4.2.1.59). Catalysed by 3-hydroxyacyl-[acyl-carrier-protein] dehydratase: fabZ (FFM53_002360), FFM53_006145, FFM53_023925.
(5) Enoylglutaryl-[acp] methyl ester => Glutaryl-[acp] methyl ester. Enoylglutaryl-[acp] methyl ester + NADPH + H+ <=> Glutaryl-[acp] methyl ester + NADP+ (R10118, EC 1.3.1.10). Catalysed by enoyl-[acyl-carrier protein] reductase I: fabI (FFM53_008165), fabI (FFM53_012705).
(6) Glutaryl-[acp] methyl ester => 3-Ketopimeloyl-[acp] methyl ester. Glutaryl-[acp] methyl ester + Malonyl-[acyl-carrier protein] <=> 3-Ketopimeloyl-[acp] methyl ester + CO2 + Acyl-carrier protein (R10119, EC 2.3.1.179, 2.3.1.41). Catalysed by 3-oxoacyl-[acyl-carrier-protein] synthase I: fabB; 3-oxoacyl-[acyl-carrier-protein] synthase II: fabF, FFM53_023930, FFM53_023935.
(7) 3-Ketopimeloyl-[acp] methyl ester => 3-Hydroxypimeloyl-[acp] methyl ester. 3-Ketopimeloyl-[acp] methyl ester + NADPH + H+ <=> 3-Hydroxypimeloyl-[acp] methyl ester + NADP+ (R10120, EC 1.1.1.100). Catalysed by 3-oxoacyl-[acyl-carrier protein] reductase: fabG, FFM53_005755, FFM53_007385, FFM53_010820, FFM53_015025, FFM53_017070, FFM53_017745, FFM53_018115, FFM53_025870, FFM53_027475, FFM53_028255, FFM53_028260, FFM53_029685, FFM53_031765, FFM53_034090.
(8) 3-Hydroxypimeloyl-[acp] methyl ester => Enoylpimeloyl-[acp] methyl ester. 3-Hydroxypimeloyl-[acp] methyl ester <=> Enoylpimeloyl-[acp] methyl ester + H2O (R10121, EC 4.2.1.59). Catalysed by 3-hydroxyacyl-[acyl-carrier-protein] dehydratase: fabZ, FFM53_006145, FFM53_023925.
(9) Enoylpimeloyl-[acp] methyl ester => Pimeloyl-[acyl-carrier protein] methyl ester. Enoylpimeloyl-[acp] methyl ester + NADPH + H+ <=> Pimeloyl-[acyl-carrier protein] methyl ester + NADP+ (R10122, EC 1.3.1.10). Catalysed by enoyl-[acyl-carrier protein] reductase I: fabI.
(10) Pimeloyl-[acyl-carrier protein] methyl ester => Pimeloyl-[acyl-carrier protein]. Reaction R09725. No gene is listed for this step.

Reaction sequence 16
(1) L-Glutamine => Carbamoyl phosphate. 2 ATP + L-Glutamine + HCO3- + H2O <=> 2 ADP + Orthophosphate + L-Glutamate + Carbamoyl phosphate (R00575, EC 6.3.5.5). Catalysed by carbamoyl-phosphate synthase large subunit: carB (FFM53_019970); carbamoyl-phosphate synthase small subunit: carA (FFM53_020015).
(2) Carbamoyl phosphate => N-Carbamoyl-L-aspartate. Carbamoyl phosphate + L-Aspartate <=> Orthophosphate + N-Carbamoyl-L-aspartate (R01397, EC 2.1.3.2). Catalysed by aspartate carbamoyltransferase catalytic subunit: FFM53_004235.
(3) N-Carbamoyl-L-aspartate => (S)-Dihydroorotate. (S)-Dihydroorotate + H2O <=> N-Carbamoyl-L-aspartate (R01993, EC 3.5.2.3). Catalysed by dihydroorotase: FFM53_004240, pyrC (FFM53_010750), FFM53_025860, FFM53_029965.
(4) (S)-Dihydroorotate => Orotate. (S)-Dihydroorotate + Quinone <=> Orotate + Hydroquinone (R01868, EC 1.3.5.2). Catalysed by dihydroorotate dehydrogenase: FFM53_010345.
(5) Orotate + 5-Phospho-alpha-D-ribose 1-diphosphate => Orotidine 5'-phosphate. Orotidine 5'-phosphate + Diphosphate <=> Orotate + 5-Phospho-alpha-D-ribose 1-diphosphate (R01870, EC 2.4.2.10). Catalysed by orotate phosphoribosyltransferase: FFM53_010710.
(6) Orotidine 5'-phosphate => UMP. Orotidine 5'-phosphate <=> UMP + CO2 (R00965, EC 4.1.1.23). Catalysed by orotidine-5'-phosphate decarboxylase: pyrF (FFM53_011630).

Reaction sequence 17 (genes listed for only part of it)
(1) Chorismate <=> 4-Hydroxybenzoate. Reaction R01302. No gene is listed for this step.
(2) 4-Hydroxybenzoate + all-trans-Polyprenyl diphosphate => 4-Hydroxy-3-polyprenylbenzoate. all-trans-Polyprenyl diphosphate + 4-Hydroxybenzoate <=> 4-Hydroxy-3-polyprenylbenzoate + Diphosphate (R05000, EC 2.5.1.39). Catalysed by 4-hydroxybenzoate polyprenyltransferase: FFM53_008375, FFM53_023025.
(3) 4-Hydroxy-3-polyprenylbenzoate => 2-Polyprenylphenol. 2-Polyprenylphenol + CO2 <=> 4-Hydroxy-3-polyprenylbenzoate (R04985, EC 4.1.1.98). Catalysed by flavin prenyltransferase: FFM53_014715.
(4) 2-Polyprenylphenol => 2-Polyprenyl-6-hydroxyphenol. Reaction R08768. No gene is listed for this step.
(5) 2-Polyprenyl-6-hydroxyphenol => 2-Polyprenyl-6-methoxyphenol. 2-Polyprenyl-6-hydroxyphenol + S-Adenosyl-L-methionine <=> 2-Polyprenyl-6-methoxyphenol + S-Adenosyl-L-homocysteine (R08769, EC 2.1.1.222). Catalysed by 2-polyprenyl-6-hydroxyphenyl methylase / 3-demethylubiquinone-9 3-methyltransferase: ubiG (FFM53_015630).
(6) 2-Polyprenyl-6-methoxyphenol => 2-Methoxy-6-all-trans-polyprenyl-1,4-benzoquinol. 2-Polyprenyl-6-methoxyphenol + Oxygen <=> 2-Methoxy-6-all-trans-polyprenyl-1,4-benzoquinol + H2O (R12658, EC 1.14.13.-). Catalysed by 2-octaprenyl-6-methoxyphenol hydroxylase: FFM53_002090, FFM53_014175.
(7) 2-Methoxy-6-all-trans-polyprenyl-1,4-benzoquinol => 5-Methoxy-2-methyl-3-(all-trans-polyprenyl)benzene-1,4-diol. S-Adenosyl-L-methionine + 2-Methoxy-6-all-trans-polyprenyl-1,4-benzoquinol <=> S-Adenosyl-L-homocysteine + 5-Methoxy-2-methyl-3-(all-trans-polyprenyl)benzene-1,4-diol (R09737, EC 2.1.1.201). Catalysed by demethylmenaquinone methyltransferase / 2-methoxy-6-polyprenyl-1,4-benzoquinol methylase: ubiE (FFM53_011410).
(8) 5-Methoxy-2-methyl-3-(all-trans-polyprenyl)benzene-1,4-diol => 3-Demethylubiquinol. Reaction R12067. No gene is listed for this step.
(9) 3-Demethylubiquinol => Ubiquinol. S-Adenosyl-L-methionine + 3-Demethylubiquinol <=> S-Adenosyl-L-homocysteine + Ubiquinol (R12657, EC 2.1.1.64). Catalysed by 2-polyprenyl-6-hydroxyphenyl methylase / 3-demethylubiquinone-9 3-methyltransferase: ubiG.

Reaction sequence 18 (genes listed for only part of it)
(1) D-Erythrose 4-phosphate <=> 4-Phospho-D-erythronate. Reaction R01825. No gene is listed for this step.
(2) 4-Phospho-D-erythronate <=> 2-Oxo-3-hydroxy-4-phosphobutanoate. Reaction R04210. No gene is listed for this step.
(3) 2-Oxo-3-hydroxy-4-phosphobutanoate <=> O-Phospho-4-hydroxy-L-threonine. O-Phospho-4-hydroxy-L-threonine + 2-Oxoglutarate <=> 2-Oxo-3-hydroxy-4-phosphobutanoate + L-Glutamate (R05085, EC 2.6.1.52). Catalysed by phosphoserine aminotransferase: FFM53_017410.
(4) O-Phospho-4-hydroxy-L-threonine => 2-Amino-3-oxo-4-phosphonooxybutyrate. O-Phospho-4-hydroxy-L-threonine + NAD+ <=> 2-Amino-3-oxo-4-phosphonooxybutyrate + NADH + H+ (R05681, EC 1.1.1.262). Catalysed by 4-hydroxythreonine-4-phosphate dehydrogenase: pdxA (FFM53_005180).
(5) 2-Amino-3-oxo-4-phosphonooxybutyrate => 3-Amino-2-oxopropyl phosphate. 2-Amino-3-oxo-4-phosphonooxybutyrate <=> 3-Amino-2-oxopropyl phosphate + CO2 (R07406, EC 1.1.1.262). Catalysed by 4-hydroxythreonine-4-phosphate dehydrogenase: pdxA.
(6) 3-Amino-2-oxopropyl phosphate => Pyridoxine phosphate. 3-Amino-2-oxopropyl phosphate + 1-Deoxy-D-xylulose 5-phosphate <=> Pyridoxine phosphate + Orthophosphate + 2 H2O (R05838, EC 2.6.99.2). Catalysed by pyridoxine 5-phosphate synthase: FFM53_021775.
(7) Pyridoxine phosphate => Pyridoxal phosphate. Pyridoxine phosphate + Oxygen <=> Hydrogen peroxide + Pyridoxal phosphate (R00278, EC 1.4.3.5). Catalysed by pyridoxamine 5'-phosphate oxidase: FFM53_007435, pdxH (FFM53_008150).

Reaction sequence 19 (genes listed for only part of it)
(1) Sulfur-carrier protein => Adenylyl-[sulfur-carrier protein]. Reaction R07459. No gene is listed for this step.
(2) Adenylyl-[sulfur-carrier protein] => Thiocarboxy-[sulfur-carrier protein]. Reaction R07461. No gene is listed for this step.
(3) New starting compound: Glycine => Iminoglycine. Glycine + Oxygen <=> Iminoglycine + Hydrogen peroxide (R07463, EC 1.4.3.19). Catalysed by glycine oxidase: FFM53_019095, thiO (FFM53_032050).
(4) 1-Deoxy-D-xylulose 5-phosphate + Iminoglycine + Thiocarboxy-[sulfur-carrier protein] => 2-[(2R,5Z)-2-Carboxy-4-methylthiazol-5(2H)-ylidene]ethyl phosphate. 1-Deoxy-D-xylulose 5-phosphate + Iminoglycine + Thiocarboxy-[sulfur-carrier protein] <=> 2-[(2R,5Z)-2-Carboxy-4-methylthiazol-5(2H)-ylidene]ethyl phosphate + Sulfur-carrier protein + 2 H2O (R10247, EC 2.8.1.10). Catalysed by thiazole synthase: FFM53_032040.
(5) 2-[(2R,5Z)-2-Carboxy-4-methylthiazol-5(2H)-ylidene]ethyl phosphate => 2-(2-Carboxy-4-methylthiazol-5-yl)ethyl phosphate. Reaction R09977. No gene is listed for this step.
(6) New starting compound: Aminoimidazole ribotide => 4-Amino-2-methyl-5-(phosphooxymethyl)pyrimidine. Aminoimidazole ribotide + S-Adenosyl-L-methionine <=> 4-Amino-2-methyl-5-(phosphooxymethyl)pyrimidine + 5'-Deoxyadenosine + L-Methionine + Formate + CO (R03472, EC 4.1.99.17). Catalysed by phosphomethylpyrimidine synthase: thiC (FFM53_032055).
(7) 4-Amino-2-methyl-5-(phosphooxymethyl)pyrimidine => 4-Amino-5-hydroxymethyl-2-methylpyrimidine diphosphate. ATP + 4-Amino-2-methyl-5-(phosphooxymethyl)pyrimidine <=> ADP + 4-Amino-5-hydroxymethyl-2-methylpyrimidine diphosphate (R04509, EC 2.7.4.7). Catalysed by hydroxymethylpyrimidine/phosphomethylpyrimidine kinase: thiD (FFM53_030080).
(8) 4-Amino-5-hydroxymethyl-2-methylpyrimidine diphosphate + 2-(2-Carboxy-4-methylthiazol-5-yl)ethyl phosphate => Thiamin monophosphate. 4-Amino-5-hydroxymethyl-2-methylpyrimidine diphosphate + 2-(2-Carboxy-4-methylthiazol-5-yl)ethyl phosphate <=> Thiamin monophosphate + Diphosphate + CO2 (R10712, EC 2.5.1.3). Catalysed by thiamine-phosphate pyrophosphorylase: FFM53_017005, thiE (FFM53_030085), FFM53_032035.
(9) Thiamin monophosphate => Thiamin diphosphate. Reaction R00617. No gene is listed for this step.

Reaction sequence 20 (genes listed for only part of it)
(1) L-Valine <=> 3-Methyl-2-oxobutanoic acid. L-Valine + 2-Oxoglutarate <=> 3-Methyl-2-oxobutanoic acid + L-Glutamate (R01214, EC 2.6.1.42). Catalysed by branched-chain amino acid aminotransferase: FFM53_006440, FFM53_021905.
(2) 3-Methyl-2-oxobutanoic acid => 2-Dehydropantoate. 5,10-Methylenetetrahydrofolate + 3-Methyl-2-oxobutanoic acid + H2O <=> Tetrahydrofolate + 2-Dehydropantoate (R01226, EC 2.1.2.11). Catalysed by 3-methyl-2-oxobutanoate hydroxymethyltransferase: panB (FFM53_024805), FFM53_030910, FFM53_032435.
(3) 2-Dehydropantoate => (R)-Pantoate. (R)-Pantoate + NADP+ <=> 2-Dehydropantoate + NADPH + H+ (R02472, EC 1.1.1.169). Catalysed by 2-dehydropantoate 2-reductase: FFM53_003710.
(4) New starting compound: L-Aspartate => beta-Alanine. Reaction R00489. No gene is listed for this step.
(5) (R)-Pantoate + beta-Alanine => Pantothenate. ATP + (R)-Pantoate + beta-Alanine <=> AMP + Diphosphate + Pantothenate (R02473, EC 6.3.2.1). Catalysed by pantoate--beta-alanine ligase: FFM53_024810.

Further reactions
* Demethylmenaquinol => Menaquinol. Demethylmenaquinol + S-Adenosyl-L-methionine <=> Menaquinol + S-Adenosyl-L-homocysteine (R09736, EC 2.1.1.163). Catalysed by demethylmenaquinone methyltransferase / 2-methoxy-6-polyprenyl-1,4-benzoquinol methylase: ubiE.
* Coproporphyrin III => Fe-coproporphyrin III. Fe-coproporphyrin III + 2 H+ <=> Coproporphyrin III + Fe2+ (R11329, EC 4.99.1.9). Catalysed by protoporphyrin/coproporphyrin ferrochelatase: FFM53_016815.
* Glycine => 5-Aminolevulinate. Succinyl-CoA + Glycine <=> 5-Aminolevulinate + CoA + CO2 (R00830, EC 2.3.1.37). Catalysed by 5-aminolevulinate synthase: hemA (FFM53_015110).
* Sirohydrochlorin => Siroheme. Siroheme + 2 H+ <=> Fe2+ + Sirohydrochlorin (R02864, EC 4.99.1.4). Catalysed by uroporphyrin-III C-methyltransferase / precorrin-2 dehydrogenase / sirohydrochlorin ferrochelatase: cobA.
* D-Glucose 1-phosphate => UDP-glucose. UTP + D-Glucose 1-phosphate <=> Diphosphate + UDP-glucose (R00289, EC 2.7.7.9). Catalysed by UTP--glucose-1-phosphate uridylyltransferase: galU (FFM53_016790).
* UDP-glucose => UDP-glucuronate. UDP-glucose + H2O + 2 NAD+ <=> UDP-glucuronate + 2 NADH + 2 H+ (R00286, EC 1.1.1.22). Catalysed by UDPglucose 6-dehydrogenase: FFM53_018710.
* L-Gulonate => L-Gulono-1,4-lactone. L-Gulono-1,4-lactone + H2O <=> L-Gulonate (R02933, EC 3.1.1.17). Catalysed by gluconolactonase: FFM53_015970, FFM53_025220, FFM53_035830.
* Thiamin monophosphate => Thiamine. Thiamin monophosphate + H2O <=> Thiamine + Orthophosphate (R02135, EC 3.1.3.1). Catalysed by alkaline phosphatase: FFM53_013470.
* Thiamine => Thiamin diphosphate. ATP + Thiamine <=> AMP + Thiamin diphosphate (R00619, EC 2.7.6.2). Catalysed by thiamine pyrophosphokinase: FFM53_013945.
* Pimeloyl-[acyl-carrier protein] => 8-Amino-7-oxononanoate. Pimeloyl-[acyl-carrier protein] + L-Alanine <=> 8-Amino-7-oxononanoate + Acyl-carrier protein + CO2 (R10124, EC 2.3.1.47). Catalysed by 8-amino-7-oxononanoate synthase: FFM53_027800.
* Pimeloyl-CoA => 8-Amino-7-oxononanoate. Pimeloyl-CoA + L-Alanine <=> 8-Amino-7-oxononanoate + CoA + CO2 (R03210, EC 2.3.1.47). Catalysed by 8-amino-7-oxononanoate synthase: FFM53_027800.
* 3-Aminopropanal => beta-Alanine. 3-Aminopropanal + NAD+ + H2O <=> beta-Alanine + NADH + H+ (R00904, EC 1.2.1.3). Catalysed by aldehyde dehydrogenase (NAD+): FFM53_024295, FFM53_027205.
* Chorismate => 4-Amino-4-deoxychorismate. Chorismate + L-Glutamine <=> 4-Amino-4-deoxychorismate + L-Glutamate (R01716, EC 2.6.1.85). Catalysed by para-aminobenzoate synthetase component I: FFM53_016855.
* 4-Amino-4-deoxychorismate => 4-Aminobenzoate. 4-Amino-4-deoxychorismate <=> 4-Aminobenzoate + Pyruvate (R05553, EC 4.1.3.38). Catalysed by 4-amino-4-deoxychorismate lyase: FFM53_016850.
* Phylloquinone => Phylloquinol. Phylloquinone + NADH + H+ <=> Phylloquinol + NAD+ (R03816, EC 1.6.5.2). Catalysed by NAD(P)H dehydrogenase (quinone): FFM53_023470; NAD(P)H dehydrogenase (quinone): wrbA (FFM53_003445); NAD(P)H dehydrogenase (quinone): FFM53_021785.
* Heme => Heme O. Heme + H2O + trans,trans-Farnesyl diphosphate <=> Heme O + Diphosphate (R07411, EC 2.5.1.141). Catalysed by heme o synthase: FFM53_008100.
* Heme O => Heme A. Heme O + H2O + 2 Acceptor <=> Heme A + 2 Reduced acceptor (R07412, EC 1.17.99.9). Catalysed by heme a synthase: FFM53_004645.
* GTP => 7,8-Dihydroneopterin 3'-triphosphate. GTP + H2O <=> 7,8-Dihydroneopterin 3'-triphosphate + Formate (R00424, EC 3.5.4.16). Catalysed by GTP cyclohydrolase IA: folE.
* 7,8-Dihydroneopterin 3'-triphosphate => 6-Pyruvoyltetrahydropterin. 7,8-Dihydroneopterin 3'-triphosphate <=> 6-Pyruvoyltetrahydropterin + Triphosphate (R04286, EC 4.2.3.12). Catalysed by 6-pyruvoyltetrahydropterin/6-carboxytetrahydropterin synthase: queD (FFM53_015895).
* 4-Methyl-5-(2-phosphooxyethyl)thiazole + 4-Amino-5-hydroxymethyl-2-methylpyrimidine diphosphate => Thiamin monophosphate. 4-Amino-5-hydroxymethyl-2-methylpyrimidine diphosphate + 4-Methyl-5-(2-phosphooxyethyl)thiazole <=> Diphosphate + Thiamin monophosphate (R03223, EC 2.5.1.3). Catalysed by thiamine-phosphate pyrophosphorylase: FFM53_017005, thiE, FFM53_032035.
* Menaquinone => Menaquinol. Menaquinone + H+ + NADH <=> Menaquinol + NAD+ (R02964, EC 1.6.5.2). Catalysed by NAD(P)H dehydrogenase (quinone): FFM53_023470; NAD(P)H dehydrogenase (quinone): wrbA; NAD(P)H dehydrogenase (quinone): FFM53_021785.
* NAD+ => NADP+. ATP + NAD+ <=> ADP + NADP+ (R00104, EC 2.7.1.23). Catalysed by NAD+ kinase: FFM53_004145.
* Dihydrofolate <=> Folate. Dihydrofolate + NAD+ <=> Folate + NADH + H+ (R02235, EC 1.5.1.3). Catalysed by dihydrofolate reductase: FFM53_021605.
* Folate => Tetrahydrofolate. Tetrahydrofolate + 2 NAD+ <=> Folate + 2 NADH + 2 H+ (R00937, EC 1.5.1.3). Catalysed by dihydrofolate reductase: FFM53_021605.
* Tetrahydrofolate <=> THF-L-glutamate. ATP + Tetrahydrofolate + L-Glutamate <=> ADP + Orthophosphate + THF-L-glutamate (R00942, EC 6.3.2.17). Catalysed by dihydrofolate synthase / folylpolyglutamate synthase: FFM53_013205.
* Folate => Tetrahydrofolate. Tetrahydrofolate + 2 NADP+ <=> Folate + 2 NADPH + 2 H+ (R00940, EC 1.5.1.3). Catalysed by dihydrofolate reductase: FFM53_021605.
* Dihydrofolate <=> Folate. Dihydrofolate + NADP+ <=> Folate + NADPH + H+ (R02236, EC 1.5.1.3). Catalysed by dihydrofolate reductase: FFM53_021605.
* UDP-glucuronate <=> UDP-D-galacturonate (R01385, EC 5.1.3.6). Catalysed by UDP-glucuronate 4-epimerase: FFM53_018655.
* Thiamine => 5-(2-Hydroxyethyl)-4-methylthiazole + 4-Amino-5-hydroxymethyl-2-methylpyrimidine. Thiamine + H2O <=> 4-Amino-5-hydroxymethyl-2-methylpyrimidine + 5-(2-Hydroxyethyl)-4-methylthiazole + H+ (R02133, EC 3.5.99.2). Catalysed by thiaminase (transcriptional activator TenA): tenA (FFM53_011990), FFM53_034045.
* 4-Amino-5-hydroxymethyl-2-methylpyrimidine => 4-Amino-2-methyl-5-(phosphooxymethyl)pyrimidine. ATP + 4-Amino-5-hydroxymethyl-2-methylpyrimidine <=> ADP + 4-Amino-2-methyl-5-(phosphooxymethyl)pyrimidine (R03471, EC 2.7.1.49). Catalysed by hydroxymethylpyrimidine/phosphomethylpyrimidine kinase: thiD.
* 5-(2-Hydroxyethyl)-4-methylthiazole => 4-Methyl-5-(2-phosphooxyethyl)thiazole. ATP + 5-(2-Hydroxyethyl)-4-methylthiazole <=> ADP + 4-Methyl-5-(2-phosphooxyethyl)thiazole (R04448, EC 2.7.1.50). Catalysed by hydroxyethylthiazole kinase: thiM (FFM53_030090).
* Enzyme N6-(dihydrolipoyl)lysine <=> Enzyme N6-(lipoyl)lysine. Enzyme N6-(dihydrolipoyl)lysine + NAD+ <=> Enzyme N6-(lipoyl)lysine + NADH + H+ (R07618, EC 1.8.1.4). Catalysed by dihydrolipoyl dehydrogenase: lpdA (FFM53_002280), FFM53_014870, lpdA (FFM53_035465).
* Pyridoxal <=> Pyridoxal phosphate. ATP + Pyridoxal <=> ADP + Pyridoxal phosphate (R00174, EC 2.7.1.35). Catalysed by pyridoxine kinase: pdxY (FFM53_013440).
* L-Methionine => S-Adenosyl-L-methionine. Orthophosphate + Diphosphate + S-Adenosyl-L-methionine <=> ATP + L-Methionine + H2O (R00177, EC 2.5.1.6). Catalysed by S-adenosylmethionine synthetase: FFM53_011320.
* Nicotinamide => Nicotinate. Nicotinamide + H2O <=> Nicotinate + Ammonia (R01268, EC 3.5.1.19). Catalysed by nicotinamidase/pyrazinamidase: pncA (FFM53_021010).
* Nicotinate => Nicotinate D-ribonucleotide. Nicotinate D-ribonucleotide + Diphosphate + ADP + Orthophosphate <=> Nicotinate + 5-Phospho-alpha-D-ribose 1-diphosphate + ATP + H2O + H+ (R01724, EC 6.3.4.21). Catalysed by nicotinate phosphoribosyltransferase: pncB (FFM53_012330).
* Cob(I)alamin => Cobamide coenzyme. ATP + Cob(I)alamin <=> Triphosphate + Cobamide coenzyme (R01492, EC 2.5.1.17). Catalysed by cob(I)alamin adenosyltransferase: FFM53_015465; cob(I)alamin adenosyltransferase: cobO.
* Pyridoxine <=> Pyridoxine phosphate. ATP + Pyridoxine <=> ADP + Pyridoxine phosphate (R01909, EC 2.7.1.35). Catalysed by pyridoxine kinase: pdxY.
* 3-(4-Hydroxyphenyl)pyruvate => Homogentisate. 3-(4-Hydroxyphenyl)pyruvate + Oxygen <=> Homogentisate + CO2 (R02521, EC 1.13.11.27). Catalysed by 4-hydroxyphenylpyruvate dioxygenase: hppD (FFM53_003505).
* L-Cysteine => [Enzyme]-S-sulfanylcysteine. [Enzyme]-cysteine + L-Cysteine <=> [Enzyme]-S-sulfanylcysteine + L-Alanine (R07460, EC 2.8.1.7). Catalysed by cysteine desulfurase: FFM53_000655.
* Reduced FMN => Dimethylbenzimidazole. Reduced FMN + Oxygen <=> Dimethylbenzimidazole + D-Erythrose 4-phosphate + H2O (R09083, EC 1.13.11.79). Catalysed by 5,6-dimethylbenzimidazole synthase: bluB (FFM53_000155).
* 7,8-Dihydrobiopterin => Tetrahydrobiopterin. Tetrahydrobiopterin + NADP+ <=> 7,8-Dihydrobiopterin + NADPH + H+ (R11765, EC 1.5.1.3). Catalysed by dihydrofolate reductase: FFM53_021605.
* THF-polyglutamate <=> THF-polyglutamate. ATP + THF-polyglutamate(n) + L-Glutamate <=> ADP + Orthophosphate + THF-polyglutamate(n+1) (R04241, EC 6.3.2.17). Catalysed by dihydrofolate synthase / folylpolyglutamate synthase: FFM53_013205.

Name of this pathway: Biosynthesis of cofactors - Rhizobium indicum
KEGG pathway rii01240

Modules complete in this genome
* Tetrahydrofolate biosynthesis, GTP => THF (M00126)
* Adenine ribonucleotide biosynthesis, IMP => ADP,ATP (M00049)
* Pyrimidine ribonucleotide biosynthesis, UMP => UDP/UTP,CDP/CTP (M00052)
* C1-unit interconversion, prokaryotes (M00140)
* NAD biosynthesis, aspartate => quinolinate => NAD (M00115)
* Glutathione biosynthesis, glutamate => glutathione (M00118)
* Coenzyme A biosynthesis, pantothenate => CoA (M00120)
* Lipoic acid biosynthesis, plants and bacteria, octanoyl-ACP => dihydrolipoyl-E2/H (M00881)
* Molybdenum cofactor biosynthesis, GTP => molybdenum cofactor (M00880)
* Cobalamin biosynthesis, aerobic, uroporphyrinogen III => precorrin 2 => cobyrinate a,c-diamide (M00925)
